One subsystem of Gut microbiome atlas model msp_0109, a genome-scale metabolic model of [Clostridium] scindens 2 (metagenomic species pangenome msp_0109): 5 reactions.
The model file names no subsystems; reactions are grouped by the subsystem or pathway that their identifiers have in BiGG, VMH, KEGG or MetaCyc, so a group may be only a fragment of its pathway.

1. 4-Hydroxy-4-carboxymethyl-2-oxoglutarate pyruvate-lyase, EC 4.1.3.17
   4-Carboxy-4-hydroxy-2-oxoadipate → Pyruvate + Oxaloacetate  (cytosol)

2. 4-Hydroxy-4-methyl-2-oxoglutarate pyruvate-lyase, EC 4.1.3.17
   2 Pyruvate → Parapyruvate  (cytosol)

3. 4-Carboxymuconolactone carboxy-lyase, EC 4.1.1.44
   H+ + 4-Carboxymuconolactone ⇌ CO2 + 3-oxoadipate-enol-lactone  (cytosol)

4. 4-Carboxymethylbut-3-en-4-olide enol-lactonohydrolase, EC 3.1.1.24
   H2O + 3-oxoadipate-enol-lactone → H+ + 3-Oxoadipate  (cytosol)

5. rxn03864, EC 1.1.1.-
   NADH + H+ + 2-Oxocyclohexane-1-carbonyl-CoA → NAD + 2-Hydroxycyclohexane-1-carboxyl-CoA  (cytosol)

Subsystem: Benzoate degradation